One subsystem of lgmncmodiMM904_NADcorrected_1127_MTHFDi (tlawrence3/Tasmanian-Devil), a genome-scale metabolic model of Saccharomyces cerevisiae S288C: 5 reactions.
The model file names no subsystems; reactions are grouped by the subsystem or pathway that their identifiers have in BiGG, VMH, KEGG or MetaCyc, so a group may be only a fragment of its pathway.

reaction | equation | compartment | EC | gene rule | PMID
3  4 hydroxyphenyl  lactate formation | 3 4 Hydroxyphenyl pyruvate → 3 4 Hydroxyphenyl lactate | mitochondrion | 1.1.1.222, 1.1.1.237 | - | -
4 hydroxycinnamate formation | 3 4 Hydroxyphenyl lactate → trans 4 Hydroxycinnamate | mitochondrion | 4.2.1.- | - | -
P coumaroyl CoA formation | trans 4 Hydroxycinnamate + Coenzyme_A → p coumaroyl CoA | mitochondrion | 6.2.1.12 | - | -
4 hydroxybenzoyl CoA formation | Coenzyme_A + p coumaroyl CoA → 4 hydroxybenoyl CoA + Acetyl_CoA | mitochondrion | - | - | -
4 hydroxybenzoate formation | 4 hydroxybenoyl CoA → 4_Hydroxybenzoate + Coenzyme_A | mitochondrion | 3.1.2.23 | - | -

Subsystem: Ubiquinone Biosynthesis